A KEGG organism pathway
Organism: Brooklawnia propionicigenes (Prokaryotes > Bacteria > Actinomycetota > Brooklawnia) (part 5 of 6)
Projected from a reference pathway through KEGG orthologs, so not all of it need apply to this organism.

[Further reactions]
* Oxaloacetate <=> Pyruvate. Oxaloacetate + 2 Sodium cation <=> Pyruvate + CO2 + 2 Sodium cation (R12212, EC 7.2.4.2). Catalysed by carboxybiotin decarboxylase: brsh051_01040.
* Glyoxylate <=> Glycolate. Glycolate + NAD+ <=> Glyoxylate + NADH + H+ (R00717, EC 1.1.1.26). Catalysed by glyoxylate reductase: brsh051_14430.
* 2-Oxoglutarate <=> Succinyl-CoA. 2-Oxoglutarate + CoA + NAD+ <=> Succinyl-CoA + CO2 + NADH + H+ (R08549, EC 1.2.1.105). Catalysed by dihydrolipoyl dehydrogenase: lpdA_1, lpdA_2; multifunctional 2-oxoglutarate metabolism enzyme: brsh051_27700.
* D-Glutamate <=> D-Glutamine. D-Glutamine + H2O <=> D-Glutamate + Ammonia (R01579, EC 3.5.1.2). Catalysed by phosphoribosylformylglycinamidine synthase subunit PurQ / glutaminase: purQ.
* 2-Hydroxy-6-oxoocta-2,4,7-trienoate <=> 3-Vinylcatechol. 3-Vinylcatechol + Oxygen <=> 2-Hydroxy-6-oxoocta-2,4,7-trienoate (R05404, EC 1.13.11.2). Catalysed by catechol 2,3-dioxygenase: brsh051_19160.
* (S)-Methylmalonate semialdehyde <=> L-3-Aminoisobutanoate. L-3-Aminoisobutanoate + 2-Oxoglutarate <=> (S)-Methylmalonate semialdehyde + L-Glutamate (R04188, EC 2.6.1.22). Catalysed by 4-aminobutyrate aminotransferase / (S)-3-amino-2-methylpropionate transaminase / 5-aminovalerate transaminase: gabT_1, gabT_2.
* 2-Methylpropanoyl-CoA <=> [Dihydrolipoyllysine-residue (2-methylpropanoyl)transferase] S-(2-methylpropanoyl)dihydrolipoyllysine. 2-Methylpropanoyl-CoA + Enzyme N6-(dihydrolipoyl)lysine <=> CoA + [Dihydrolipoyllysine-residue (2-methylpropanoyl)transferase] S-(2-methylpropanoyl)dihydrolipoyllysine (R02662, EC 2.3.1.168). Catalysed by 2-oxoisovalerate dehydrogenase E2 component (dihydrolipoyl transacylase): brsh051_12320.
* D-Phenylalanine <=> Phenylpyruvate. D-Phenylalanine + H2O + Quinone <=> Phenylpyruvate + Ammonia + Hydroquinone (R01374, EC 1.4.5.1). Catalysed by D-amino-acid dehydrogenase: brsh051_17950.
* Maleylpyruvate <=> 3-Fumarylpyruvate (R03868, EC 5.2.1.4). Catalysed by maleylpyruvate isomerase: brsh051_04830.
* Itaconate <=> Itaconyl-CoA. ATP + Itaconate + CoA <=> ADP + Orthophosphate + Itaconyl-CoA (R02404, EC 6.2.1.5). Catalysed by succinyl-CoA synthetase alpha subunit: sucD; succinyl-CoA synthetase beta subunit: sucC.
* D-Fructose 6-phosphate <=> D-Fructose 1,6-bisphosphate. Diphosphate + D-Fructose 6-phosphate <=> Orthophosphate + D-Fructose 1,6-bisphosphate (R00764, EC 2.7.1.90). Catalysed by diphosphate-dependent phosphofructokinase: brsh051_01110.
* GTP <=> Guanosine 3'-diphosphate 5'-triphosphate. ATP + GTP <=> AMP + Guanosine 3'-diphosphate 5'-triphosphate (R00429, EC 2.7.6.5). Catalysed by GTP diphosphokinase / guanosine-3',5'-bis(diphosphate) 3'-diphosphatase: relA (brsh051_28540).
* Guanosine 3'-diphosphate 5'-triphosphate <=> Guanosine 3',5'-bis(diphosphate). Guanosine 3'-diphosphate 5'-triphosphate + H2O <=> Guanosine 3',5'-bis(diphosphate) + Orthophosphate (R03409, EC 3.6.1.11, 3.6.1.40). Catalysed by exopolyphosphatase / guanosine-5'-triphosphate,3'-diphosphate pyrophosphatase: brsh051_19440.
* Guanosine 3',5'-bis(diphosphate) <=> GDP. Guanosine 3',5'-bis(diphosphate) + H2O <=> GDP + Diphosphate (R00336, EC 3.1.7.2). Catalysed by GTP diphosphokinase / guanosine-3',5'-bis(diphosphate) 3'-diphosphatase: relA.
* GDP <=> GTP. GTP + Pyruvate <=> GDP + Phosphoenolpyruvate (R00430, EC 2.7.1.40). Catalysed by pyruvate kinase: pyk.
* Guanine <=> GMP. GMP + Diphosphate <=> Guanine + 5-Phospho-alpha-D-ribose 1-diphosphate (R01229, EC 2.4.2.8). Catalysed by hypoxanthine phosphoribosyltransferase: hpt (brsh051_08610).
* Xanthine <=> Xanthosine 5'-phosphate. Xanthosine 5'-phosphate + Diphosphate <=> Xanthine + 5-Phospho-alpha-D-ribose 1-diphosphate (R02142, EC 2.4.2.8). Catalysed by hypoxanthine phosphoribosyltransferase: hpt.
* Xanthosine 5'-phosphate <=> Xanthosine. Xanthosine 5'-phosphate + H2O <=> Xanthosine + Orthophosphate (R02719, EC 3.1.3.5). Catalysed by 5'-nucleotidase: brsh051_01480, brsh051_25650.
* Xanthosine <=> Xanthine. Xanthosine + Orthophosphate <=> Xanthine + alpha-D-Ribose 1-phosphate (R02297, EC 2.4.2.1). Catalysed by purine-nucleoside phosphorylase: deoD.
* dGTP <=> dGMP. dGTP + H2O <=> dGMP + Diphosphate (R01855, EC 3.6.1.-). Catalysed by XTP/dITP diphosphohydrolase: brsh051_10060, rdgB (brsh051_23420).
* dGTP <=> Deoxyguanosine. dGTP + H2O <=> Deoxyguanosine + Triphosphate (R01856, EC 3.1.5.1). Catalysed by dGTPase: brsh051_02550, dgt (brsh051_18740).
* Deoxyguanosine <=> dGMP. dGMP + H2O <=> Deoxyguanosine + Orthophosphate (R01968, EC 3.1.3.5). Catalysed by 5'-nucleotidase: brsh051_01480, brsh051_25650.
* Deoxyguanosine <=> Guanine. Deoxyguanosine + Orthophosphate <=> Guanine + 2-Deoxy-D-ribose 1-phosphate (R01969, EC 2.4.2.1). Catalysed by purine-nucleoside phosphorylase: deoD.
* Dihydrofolate <=> Folate. Dihydrofolate + NAD+ <=> Folate + NADH + H+ (R02235, EC 1.5.1.3). Catalysed by dihydrofolate reductase: brsh051_23440.
* Folate <=> Tetrahydrofolate. Tetrahydrofolate + 2 NAD+ <=> Folate + 2 NADH + 2 H+ (R00937, EC 1.5.1.3). Catalysed by dihydrofolate reductase: brsh051_23440.
* Tetrahydrofolate <=> 10-Formyltetrahydrofolate. 10-Formyltetrahydrofolate + H2O <=> Formate + Tetrahydrofolate (R00944, EC 3.5.1.10). Catalysed by formyltetrahydrofolate deformylase: brsh051_22610.
* Tetrahydrofolate <=> 10-Formyltetrahydrofolate. L-Methionyl-tRNA + 10-Formyltetrahydrofolate <=> Tetrahydrofolate + N-Formylmethionyl-tRNA (R03940, EC 2.1.2.9). Catalysed by methionyl-tRNA formyltransferase: fmt (brsh051_28880).
* Tetrahydrofolate <=> 5,10-Methenyltetrahydrofolate. 5'-Phosphoribosylglycinamide + 5,10-Methenyltetrahydrofolate + H2O <=> 5'-Phosphoribosyl-N-formylglycinamide + Tetrahydrofolate (R04326, EC 2.1.2.2). Catalysed by phosphoribosylglycinamide formyltransferase 1: purN.
* Folate <=> Tetrahydrofolate. Tetrahydrofolate + 2 NADP+ <=> Folate + 2 NADPH + 2 H+ (R00940, EC 1.5.1.3). Catalysed by dihydrofolate reductase: brsh051_23440.
* Dihydrofolate <=> Folate. Dihydrofolate + NADP+ <=> Folate + NADPH + H+ (R02236, EC 1.5.1.3). Catalysed by dihydrofolate reductase: brsh051_23440.
* L-Methionine <=> Methanethiol. O-Acetyl-L-homoserine + Methanethiol <=> L-Methionine + Acetate (R00651, EC 2.5.1.49). Catalysed by O-acetylhomoserine (thiol)-lyase: brsh051_00410.
* Thiosulfate <=> Sulfite. Thiosulfate + Cyanide ion <=> Sulfite + Thiocyanate (R01931, EC 2.8.1.1). Catalysed by thiosulfate/3-mercaptopyruvate sulfurtransferase: brsh051_14360.
* Adenylyl sulfate <=> P1,P4-Bis(5'-adenosyl)tetraphosphate. Adenylyl sulfate + ATP <=> Sulfate + P1,P4-Bis(5'-adenosyl)tetraphosphate (R01618, EC 2.7.7.53). Catalysed by ATP adenylyltransferase: brsh051_01260.
* Adenosine <=> Adenine. Adenosine + Orthophosphate <=> Adenine + alpha-D-Ribose 1-phosphate (R01561, EC 2.4.2.1). Catalysed by purine-nucleoside phosphorylase: deoD; purine-nucleoside/S-methyl-5'-thioadenosine phosphorylase / adenosine deaminase: pgeF.
* AMP <=> Adenine. AMP + Diphosphate <=> Adenine + 5-Phospho-alpha-D-ribose 1-diphosphate (R00190, EC 2.4.2.7). Catalysed by adenine phosphoribosyltransferase: apt (brsh051_28530).
* P1,P4-Bis(5'-adenosyl)tetraphosphate <=> ADP. ADP + ATP <=> Orthophosphate + P1,P4-Bis(5'-adenosyl)tetraphosphate (R00126, EC 2.7.7.53). Catalysed by ATP adenylyltransferase: brsh051_01260.
* dATP <=> dADP. dATP + Pyruvate <=> dADP + Phosphoenolpyruvate (R01138, EC 2.7.1.40). Catalysed by pyruvate kinase: pyk.
* dADP <=> dAMP. ATP + dAMP <=> ADP + dADP (R01547, EC 2.7.4.3). Catalysed by adenylate kinase: brsh051_22000.
* dAMP <=> Deoxyadenosine. dAMP + H2O <=> Deoxyadenosine + Orthophosphate (R02088, EC 3.1.3.5). Catalysed by 5'-nucleotidase: brsh051_01480, brsh051_25650.
* Deoxyadenosine <=> Deoxyinosine. Deoxyadenosine + H2O <=> Deoxyinosine + Ammonia (R02556, EC 3.5.4.4). Catalysed by adenosine deaminase: brsh051_09320.
* Deoxyadenosine <=> Adenine. Deoxyadenosine + Orthophosphate <=> Adenine + 2-Deoxy-D-ribose 1-phosphate (R02557, EC 2.4.2.1). Catalysed by purine-nucleoside phosphorylase: deoD.
* Methanesulfonic acid <=> Sulfite. Methanesulfonic acid + Reduced FMN + Oxygen <=> FMN + Sulfite + H2O + Formaldehyde (R10206, EC 1.14.14.34, 1.14.14.5). Catalysed by FMN reductase: brsh051_18150.
* Cob(I)yrinate a,c diamide <=> Adenosyl cobyrinate a,c diamide. Cob(I)yrinate a,c diamide + ATP <=> Adenosyl cobyrinate a,c diamide + Triphosphate (R05220, EC 2.5.1.17). Catalysed by cob(I)alamin adenosyltransferase: brsh051_27960.
* 1-(5'-Phosphoribosyl)-5-amino-4-imidazolecarboxamide <=> 5-Amino-4-imidazolecarboxyamide. 1-(5'-Phosphoribosyl)-5-amino-4-imidazolecarboxamide + Diphosphate <=> 5-Amino-4-imidazolecarboxyamide + 5-Phospho-alpha-D-ribose 1-diphosphate (R04378, EC 2.4.2.7). Catalysed by adenine phosphoribosyltransferase: apt.
* Hypoxanthine <=> Adenine. Adenine + H2O <=> Hypoxanthine + Ammonia (R01244, EC 3.5.4.2). Catalysed by adenine deaminase: brsh051_16890.
* Hypoxanthine <=> Deoxyinosine. Deoxyinosine + Orthophosphate <=> Hypoxanthine + 2-Deoxy-D-ribose 1-phosphate (R02748, EC 2.4.2.1). Catalysed by purine-nucleoside phosphorylase: deoD.
* IMP <=> Hypoxanthine. IMP + Diphosphate <=> Hypoxanthine + 5-Phospho-alpha-D-ribose 1-diphosphate (R01132, EC 2.4.2.8). Catalysed by hypoxanthine phosphoribosyltransferase: hpt.
* IMP <=> GMP. IMP + Ammonia + NADP+ <=> GMP + NADPH + H+ (R01134, EC 1.7.1.7). Catalysed by GMP reductase: brsh051_05660.
* Dimethylallyl diphosphate <=> tRNA containing 6-isopentenyladenosine. Dimethylallyl diphosphate + tRNA adenine <=> Diphosphate + tRNA containing 6-isopentenyladenosine (R01122, EC 2.5.1.75). Catalysed by tRNA dimethylallyltransferase: miaA (brsh051_26260).
* 3-Methyl-2-oxobutanoic acid <=> L-Valine. L-Valine + Pyruvate <=> 3-Methyl-2-oxobutanoic acid + L-Alanine (R01215, EC 2.6.1.66). Catalysed by alanine-synthesizing transaminase: brsh051_03200.
* 3-Methyl-2-oxobutanoic acid <=> [Dihydrolipoyllysine-residue (2-methylpropanoyl)transferase] S-(2-methylpropanoyl)dihydrolipoyllysine. 3-Methyl-2-oxobutanoic acid + Enzyme N6-(lipoyl)lysine <=> [Dihydrolipoyllysine-residue (2-methylpropanoyl)transferase] S-(2-methylpropanoyl)dihydrolipoyllysine + CO2 (R01701, EC 1.2.4.4). Catalysed by 2-oxoisovalerate dehydrogenase E1 component subunit alpha: pdhA; 2-oxoisovalerate dehydrogenase E1 component subunit beta: brsh051_12330; 2-oxoisovalerate dehydrogenase E1 component: brsh051_02140.
* 2-Oxobutanoate <=> 2-(alpha-Hydroxypropyl)thiamine diphosphate. 2-Oxobutanoate + Thiamin diphosphate <=> 2-(alpha-Hydroxypropyl)thiamine diphosphate + CO2 (R10996, EC 1.2.4.4). Catalysed by 2-oxoisovalerate dehydrogenase E1 component subunit alpha: pdhA; 2-oxoisovalerate dehydrogenase E1 component subunit beta: brsh051_12330; 2-oxoisovalerate dehydrogenase E1 component: brsh051_02140.
* 2-(alpha-Hydroxypropyl)thiamine diphosphate <=> Enzyme N6-(S-propyldihydrolipoyl)lysine. 2-(alpha-Hydroxypropyl)thiamine diphosphate + Enzyme N6-(lipoyl)lysine <=> Enzyme N6-(S-propyldihydrolipoyl)lysine + Thiamin diphosphate (R10997, EC 1.2.4.4). Catalysed by 2-oxoisovalerate dehydrogenase E1 component subunit alpha: pdhA; 2-oxoisovalerate dehydrogenase E1 component subunit beta: brsh051_12330; 2-oxoisovalerate dehydrogenase E1 component: brsh051_02140.
* (S)-3-Methyl-2-oxopentanoic acid <=> [Dihydrolipoyllysine-residue (2-methylpropanoyl)transferase] S-(2-methylbutanoyl)dihydrolipoyllysine. (S)-3-Methyl-2-oxopentanoic acid + Enzyme N6-(lipoyl)lysine <=> [Dihydrolipoyllysine-residue (2-methylpropanoyl)transferase] S-(2-methylbutanoyl)dihydrolipoyllysine + CO2 (R04225, EC 1.2.4.4). Catalysed by 2-oxoisovalerate dehydrogenase E1 component subunit alpha: pdhA; 2-oxoisovalerate dehydrogenase E1 component subunit beta: brsh051_12330; 2-oxoisovalerate dehydrogenase E1 component: brsh051_02140.
* (S)-2-Methylbutanoyl-CoA <=> [Dihydrolipoyllysine-residue (2-methylpropanoyl)transferase] S-(2-methylbutanoyl)dihydrolipoyllysine. (S)-2-Methylbutanoyl-CoA + Enzyme N6-(dihydrolipoyl)lysine <=> CoA + [Dihydrolipoyllysine-residue (2-methylpropanoyl)transferase] S-(2-methylbutanoyl)dihydrolipoyllysine (R03174, EC 2.3.1.168). Catalysed by 2-oxoisovalerate dehydrogenase E2 component (dihydrolipoyl transacylase): brsh051_12320.
* D-Fructose <=> D-Fructose 6-phosphate. ATP + D-Fructose <=> ADP + D-Fructose 6-phosphate (R00760, EC 2.7.1.4). Catalysed by fructokinase: brsh051_11530.
* D-Fructose 1-phosphate <=> Glycerone phosphate. D-Fructose 1-phosphate <=> Glycerone phosphate + D-Glyceraldehyde (R02568, EC 4.1.2.13). Catalysed by fructose-bisphosphate aldolase, class I: brsh051_25080; fructose-bisphosphate aldolase, class II: fba, fbaA.
* D-Fructose 1-phosphate <=> D-Fructose 1,6-bisphosphate. ATP + D-Fructose 1-phosphate <=> ADP + D-Fructose 1,6-bisphosphate (R13203, EC 2.7.1.56). Catalysed by 1-phosphofructokinase: brsh051_10910.
* D-Fructose <=> D-Fructose 1-phosphate. Protein N(pi)-phospho-L-histidine + D-Fructose <=> Protein histidine + D-Fructose 1-phosphate (R03232, EC 2.7.1.202). Catalysed by fructose PTS system EIIBC or EIIC component: brsh051_22770.
* alpha-D-Glucose <=> beta-D-Glucose (R01602, EC 5.1.3.3). Catalysed by aldose 1-epimerase: brsh051_11970, brsh051_19530.
* beta-D-Glucose <=> beta-D-Glucose 6-phosphate. Polyphosphate + beta-D-Glucose <=> Polyphosphate + beta-D-Glucose 6-phosphate (R02187, EC 2.7.1.63). Catalysed by polyphosphate glucokinase: brsh051_00970, brsh051_16230.
* alpha-D-Glucose <=> Dextrin. Dextrin + H2O <=> D-Glucose + Dextrin (R01791, EC 3.2.1.10). Catalysed by oligo-1,6-glucosidase: malL (brsh051_29230).
* CTP <=> CMP. CTP + H2O <=> CMP + Diphosphate (R00515, EC 3.6.1.-). Catalysed by nucleoside triphosphate pyrophosphatase: brsh051_22990.
* CMP <=> Cytidine. CMP + H2O <=> Cytidine + Orthophosphate (R00511, EC 3.1.3.5, 3.1.3.-). Catalysed by 5'-nucleotidase: brsh051_01480, brsh051_25650; pyrimidine 5'-nucleotidase: brsh051_14570.
* Cytidine <=> Uridine. Cytidine + H2O <=> Uridine + Ammonia (R01878, EC 3.5.4.5). Catalysed by cytidine deaminase: brsh051_22700.
* Uracil <=> Pseudouridine 5'-phosphate. Uracil + D-Ribose 5-phosphate <=> Pseudouridine 5'-phosphate + H2O (R01055, EC 4.2.1.70). Catalysed by pseudouridylate synthase: brsh051_21550.
* CDP <=> CMP. ATP + CMP <=> ADP + CDP (R00512, EC 2.7.4.25). Catalysed by CMP/dCMP kinase: brsh051_29110.
* dCTP <=> dUTP. dCTP + H2O <=> dUTP + Ammonia (R02325, EC 3.5.4.13). Catalysed by dCTP deaminase: dcd (brsh051_16590).
* dUDP <=> dUMP. ATP + dUMP <=> ADP + dUDP (R02098, EC 2.7.4.9). Catalysed by dTMP kinase: brsh051_08840.
* Glutaconyl-1-CoA <=> Crotonoyl-CoA. Glutaconyl-1-CoA <=> Crotonoyl-CoA + CO2 (R03028, EC 1.3.8.6, 7.2.4.5). Catalysed by carboxybiotin decarboxylase: brsh051_01040.
* D-Serine <=> Pyruvate. D-Serine <=> Pyruvate + Ammonia (R00221, EC 4.3.1.18). Catalysed by D-serine dehydratase: dsdA (brsh051_21070).
* L-Serine <=> 5,10-Methylenetetrahydromethanopterin. L-Serine + 5,6,7,8-Tetrahydromethanopterin <=> 5,10-Methylenetetrahydromethanopterin + Glycine + H2O (R09099, EC 2.1.2.1). Catalysed by glycine hydroxymethyltransferase: brsh051_16600.
* D-Glycerate <=> 2-Hydroxy-3-oxopropanoate. D-Glycerate + NAD+ <=> 2-Hydroxy-3-oxopropanoate + NADH + H+ (R01745, EC 1.1.1.60). Catalysed by 2-hydroxy-3-oxopropionate reductase: garR (brsh051_13410).
* D-Glycerate <=> 2-Hydroxy-3-oxopropanoate. D-Glycerate + NADP+ <=> 2-Hydroxy-3-oxopropanoate + NADPH + H+ (R01747, EC 1.1.1.60). Catalysed by 2-hydroxy-3-oxopropionate reductase: garR.
* Chitobiose <=> N-Acetyl-D-glucosamine. Chitobiose + H2O <=> 2 N-Acetyl-D-glucosamine (R00022, EC 3.2.1.52). Catalysed by beta-N-acetylhexosaminidase: brsh051_08260, brsh051_15880.
* Uroporphyrinogen I <=> Coproporphyrinogen I. Uroporphyrinogen I <=> Coproporphyrinogen I + 4 CO2 (R04972, EC 4.1.1.37). Catalysed by uroporphyrinogen decarboxylase: hemE.
* Hydroxyproline <=> L-1-Pyrroline-3-hydroxy-5-carboxylate. Hydroxyproline + NAD+ <=> L-1-Pyrroline-3-hydroxy-5-carboxylate + NADH + H+ (R03291, EC 1.5.1.2). Catalysed by pyrroline-5-carboxylate reductase: proC_1, proC_2.
* Hydroxyproline <=> L-1-Pyrroline-3-hydroxy-5-carboxylate. Hydroxyproline + NADP+ <=> L-1-Pyrroline-3-hydroxy-5-carboxylate + NADPH + H+ (R03293, EC 1.5.1.2). Catalysed by pyrroline-5-carboxylate reductase: proC_1, proC_2.
* alpha-D-Ribose 1-phosphate <=> D-Ribose 5-phosphate (R01057, EC 5.4.2.2). Catalysed by phosphoglucomutase: pgm.
* UMP <=> UTP. UTP + H2O <=> UMP + Diphosphate (R00662, EC 3.6.1.-). Catalysed by nucleoside triphosphate pyrophosphatase: brsh051_22990.
* UMP <=> Uridine. UMP + H2O <=> Uridine + Orthophosphate (R00963, EC 3.1.3.5, 3.1.3.-). Catalysed by 5'-nucleotidase: brsh051_01480, brsh051_25650; pyrimidine 5'-nucleotidase: brsh051_14570.
* UMP <=> Uracil. UMP + Diphosphate <=> Uracil + 5-Phospho-alpha-D-ribose 1-diphosphate (R00966, EC 2.4.2.9). Catalysed by uracil phosphoribosyltransferase: upp (brsh051_14750).
* Thiamin diphosphate <=> Thiamin monophosphate. Thiamin diphosphate + H2O <=> Thiamin monophosphate + Orthophosphate (R00615, EC 3.6.1.-). Catalysed by ribosome biogenesis GTPase / thiamine phosphate phosphatase: rsgA.
* Thiamin diphosphate <=> Thiamin triphosphate. Thiamin diphosphate + ADP <=> Thiamin triphosphate + AMP (R11319, EC 2.7.4.3). Catalysed by adenylate kinase: brsh051_22000.
* D-Tagaturonate <=> D-Fructuronate (R11624, EC 5.1.2.7). Catalysed by tagaturonate epimerase: brsh051_25720.
* 1-Phosphatidyl-D-myo-inositol <=> Phosphatidyl-myo-inositol monomannoside. GDP-D-mannose + 1-Phosphatidyl-D-myo-inositol <=> GDP + Phosphatidyl-myo-inositol monomannoside (R12038, EC 2.4.1.345). Catalysed by phosphatidyl-myo-inositol alpha-mannosyltransferase: brsh051_01230.
* Triacylated phosphatidyl-myo-inositol dimannoside <=> Triacylated phosphatidyl-myo-inositol trimannoside. GDP-D-mannose + Triacylated phosphatidyl-myo-inositol dimannoside <=> GDP + Triacylated phosphatidyl-myo-inositol trimannoside (R11994, EC 2.4.1.-). Catalysed by alpha-1,6-mannosyltransferase: brsh051_22090.
* 2-Polyprenyl-6-methoxy-1,4-benzoquinone <=> 2-Polyprenyl-3-methyl-6-methoxy-1,4-benzoquinone. 2-Polyprenyl-6-methoxy-1,4-benzoquinone + S-Adenosyl-L-methionine <=> 2-Polyprenyl-3-methyl-6-methoxy-1,4-benzoquinone + S-Adenosyl-L-homocysteine (R08774). Catalysed by demethylmenaquinone methyltransferase / 2-methoxy-6-polyprenyl-1,4-benzoquinol methylase: brsh051_21190.
* Links Ubiquinol and Ubiquinone. 2 Ubiquinol + Oxygen + 4 H+ <=> 2 Ubiquinone + 2 H2O + 4 H+ (R11325, EC 7.1.1.7). Catalysed by cytochrome bd ubiquinol oxidase subunit I: brsh051_11800; cytochrome bd ubiquinol oxidase subunit II: cydB (brsh051_11810).
* meso-2,6-Diaminoheptanedioate <=> UDP-N-acetylmuramoyl-L-alanyl-gamma-D-glutamyl-meso-2,6-diaminopimelate. ATP + UDP-N-acetylmuramoyl-L-alanyl-D-glutamate + meso-2,6-Diaminoheptanedioate <=> ADP + Orthophosphate + UDP-N-acetylmuramoyl-L-alanyl-gamma-D-glutamyl-meso-2,6-diaminopimelate (R02788, EC 6.3.2.13). Catalysed by UDP-N-acetylmuramoyl-L-alanyl-D-glutamate--2,6-diaminopimelate ligase: brsh051_05160.
* UDP-N-acetylmuramoyl-L-alanyl-gamma-D-glutamyl-meso-2,6-diaminopimelate <=> UDP-N-acetylmuramoyl-L-alanyl-D-glutamyl-6-carboxy-L-lysyl-D-alanyl-D-alanine. ATP + UDP-N-acetylmuramoyl-L-alanyl-gamma-D-glutamyl-meso-2,6-diaminopimelate + D-Alanyl-D-alanine <=> ADP + Orthophosphate + UDP-N-acetylmuramoyl-L-alanyl-D-glutamyl-6-carboxy-L-lysyl-D-alanyl-D-alanine (R04617, EC 6.3.2.10). Catalysed by UDP-N-acetylmuramoyl-tripeptide--D-alanyl-D-alanine ligase: brsh051_05150.
* UDP-N-acetylmuramoyl-L-alanyl-D-glutamyl-6-carboxy-L-lysyl-D-alanyl-D-alanine <=> Undecaprenyl-diphospho-N-acetylmuramoyl-L-alanyl-D-glutamyl-meso-2,6-diaminopimeloyl-D-alanyl-D-alanine. UDP-N-acetylmuramoyl-L-alanyl-D-glutamyl-6-carboxy-L-lysyl-D-alanyl-D-alanine + di-trans,poly-cis-Undecaprenyl phosphate <=> UMP + Undecaprenyl-diphospho-N-acetylmuramoyl-L-alanyl-D-glutamyl-meso-2,6-diaminopimeloyl-D-alanyl-D-alanine (R05630, EC 2.7.8.13). Catalysed by phospho-N-acetylmuramoyl-pentapeptide-transferase: mraY (brsh051_05140).
* Undecaprenyl-diphospho-N-acetylmuramoyl-L-alanyl-D-glutamyl-meso-2,6-diaminopimeloyl-D-alanyl-D-alanine <=> Undecaprenyl-diphospho-N-acetylmuramoyl-(N-acetylglucosamine)-L-alanyl-D-glutamyl-meso-2,6-diaminopimeloyl-D-alanyl-D-alanine. Undecaprenyl-diphospho-N-acetylmuramoyl-L-alanyl-D-glutamyl-meso-2,6-diaminopimeloyl-D-alanyl-D-alanine + UDP-N-acetyl-alpha-D-glucosamine <=> Undecaprenyl-diphospho-N-acetylmuramoyl-(N-acetylglucosamine)-L-alanyl-D-glutamyl-meso-2,6-diaminopimeloyl-D-alanyl-D-alanine + UDP (R05032, EC 2.4.1.227). Catalysed by UDP-N-acetylglucosamine--N-acetylmuramyl-(pentapeptide) pyrophosphoryl-undecaprenol N-acetylglucosamine transferase: murG (brsh051_05110).
* Sucrose <=> D-Glucose + D-Fructose. Sucrose + H2O <=> D-Fructose + D-Glucose (R00801, EC 3.2.1.10, 3.2.1.26). Catalysed by oligo-1,6-glucosidase: malL; beta-fructofuranosidase: brsh051_05800, brsh051_23870.
* alpha,alpha-Trehalose <=> D-Glucose. alpha,alpha-Trehalose + Orthophosphate <=> D-Glucose + beta-D-Glucose 1-phosphate (R02727, EC 2.4.1.64). Catalysed by alpha,alpha-trehalose phosphorylase: brsh051_08410.
* 5-Dehydro-4-deoxy-D-glucarate <=> 2-Hydroxy-3-oxopropanoate. 5-Dehydro-4-deoxy-D-glucarate <=> Pyruvate + 2-Hydroxy-3-oxopropanoate (R02754, EC 4.1.2.20). Catalysed by 2-dehydro-3-deoxyglucarate aldolase: hpaI.
* L-Arabinose <=> L-Ribulose (R01761, EC 5.3.1.4). Catalysed by L-arabinose isomerase: araA (brsh051_12000).
* O-Succinyl-L-homoserine <=> 2-Oxobutanoate. O-Succinyl-L-homoserine + H2O <=> 2-Oxobutanoate + Succinate + Ammonia (R00999, EC 2.5.1.48). Catalysed by cystathionine gamma-synthase: brsh051_16670.
* O-Succinyl-L-homoserine <=> L-Homocysteine. O-Succinyl-L-homoserine + Hydrogen sulfide <=> L-Homocysteine + Succinate (R01288, EC 2.5.1.48). Catalysed by cystathionine gamma-synthase: brsh051_16670.
* 3-Hydroxyanthranilate <=> Cinnavalininate. 2 3-Hydroxyanthranilate + 4 Oxygen <=> Cinnavalininate + 2 Superoxide + 2 Hydrogen peroxide + 2 H+ (R02670, EC 1.11.1.6). Catalysed by catalase: brsh051_23760.
* Nicotinate D-ribonucleotide <=> Nicotinate. Nicotinate D-ribonucleotide + Diphosphate + ADP + Orthophosphate <=> Nicotinate + 5-Phospho-alpha-D-ribose 1-diphosphate + ATP + H2O + H+ (R01724, EC 6.3.4.21). Catalysed by nicotinate phosphoribosyltransferase: brsh051_23310.
* Nicotinate <=> Nicotinamide. Nicotinamide + H2O <=> Nicotinate + Ammonia (R01268, EC 3.5.1.19). Catalysed by nicotinamidase/pyrazinamidase: brsh051_23280.
* Nicotinate D-ribonucleotide <=> Deamino-NAD+. Deamino-NAD+ + H2O <=> AMP + Nicotinate D-ribonucleotide (R03004, EC 3.6.1.22). Catalysed by NAD+ diphosphatase: nudC (brsh051_27370).
* Nicotinate D-ribonucleotide <=> Nicotinate D-ribonucleoside. Nicotinate D-ribonucleotide + H2O <=> Nicotinate D-ribonucleoside + Orthophosphate (R03346, EC 3.1.3.5). Catalysed by 5'-nucleotidase: brsh051_01480, brsh051_25650.
* Nicotinate D-ribonucleoside <=> Nicotinate. Nicotinate D-ribonucleoside + Orthophosphate <=> Nicotinate + alpha-D-Ribose 1-phosphate + H+ (R02295, EC 2.4.2.1). Catalysed by purine-nucleoside phosphorylase: deoD.
* NAD+ <=> NADP+. ATP + NAD+ <=> ADP + NADP+ (R00104, EC 2.7.1.23). Catalysed by NAD+ kinase: brsh051_06920.
* NAD+ <=> Nicotinamide. NAD+ + Histone N6-acetyl-L-lysine + H2O <=> Nicotinamide + Histone-L-lysine + O-Acetyl-ADP-ribose + H+ (R10633, EC 2.3.1.286). Catalysed by NAD-dependent protein deacetylase/lipoamidase: brsh051_14590.
* NAD+ <=> Nicotinamide. NAD+ + Protein N6-acetyl-L-lysine + H2O <=> Nicotinamide + Protein lysine + O-Acetyl-ADP-ribose + H+ (R10634, EC 2.3.1.286). Catalysed by NAD-dependent protein deacetylase/lipoamidase: brsh051_14590.
* NAD+ <=> NADP+. NADPH + NAD+ + H+ <=> NADP+ + NADH + H+ (R13176, EC 7.1.1.1). Catalysed by proton-translocating NAD(P)+ transhydrogenase subunit alpha: brsh051_14440; proton-translocating NAD(P)+ transhydrogenase subunit beta: pntB (brsh051_14450).
* dGDP <=> dGTP. dGTP + Pyruvate <=> dGDP + Phosphoenolpyruvate (R01858, EC 2.7.1.40). Catalysed by pyruvate kinase: pyk.
* dGDP <=> dGMP. ATP + dGMP <=> ADP + dGDP (R02090, EC 2.7.4.8). Catalysed by guanylate kinase: gmk.
* dCDP <=> dCMP. ATP + dCMP <=> ADP + dCDP (R01665, EC 2.7.4.25). Catalysed by CMP/dCMP kinase: brsh051_29110.
* Links Enzyme N6-(lipoyl)lysine + 4-Methyl-2-oxopentanoate and [Dihydrolipoyllysine-residue (2-methylpropanoyl)transferase] S-(3-methylbutanoyl)dihydrolipoyllysine. 4-Methyl-2-oxopentanoate + Enzyme N6-(lipoyl)lysine <=> [Dihydrolipoyllysine-residue (2-methylpropanoyl)transferase] S-(3-methylbutanoyl)dihydrolipoyllysine + CO2 (R01702, EC 1.2.4.4). Catalysed by 2-oxoisovalerate dehydrogenase E1 component subunit alpha: pdhA; 2-oxoisovalerate dehydrogenase E1 component subunit beta: brsh051_12330; 2-oxoisovalerate dehydrogenase E1 component: brsh051_02140.
* L-Alanine <=> Pyruvate. L-Alanine + NAD+ + H2O <=> Pyruvate + Ammonia + NADH + H+ (R00396, EC 1.4.1.1). Catalysed by alanine dehydrogenase: ald (brsh051_14800).
* L-Alanine <=> D-Alanine (R00401, EC 5.1.1.1). Catalysed by alanine racemase: alr (brsh051_12310).
* 2,3-Dihydroxytoluene <=> 2-Hydroxy-6-keto-2,4-heptadienoate. 2,3-Dihydroxytoluene + Oxygen <=> 2-Hydroxy-6-keto-2,4-heptadienoate (R04089, EC 1.13.11.2). Catalysed by catechol 2,3-dioxygenase: brsh051_19160.
* Indole <=> L-Tryptophan. L-Serine + Indole <=> L-Tryptophan + H2O (R00674, EC 4.2.1.20). Catalysed by tryptophan synthase alpha chain: trpA; tryptophan synthase beta chain: trpB; tryptophan synthase beta chain: brsh051_22650.
* Pyridoxal phosphate <=> Pyridoxamine phosphate. Pyridoxamine phosphate + H2O + Oxygen <=> Pyridoxal phosphate + Ammonia + Hydrogen peroxide (R00277, EC 1.4.3.5). Catalysed by pyridoxamine 5'-phosphate oxidase: pdxH.
* Pyridoxamine phosphate <=> Pyridoxamine. ATP + Pyridoxamine <=> ADP + Pyridoxamine phosphate (R02493, EC 2.7.1.35). Catalysed by pyridoxine kinase: pdxY.
* D-Gluconic acid <=> D-Glucono-1,5-lactone. D-Glucono-1,5-lactone + H2O <=> D-Gluconic acid (R01519, EC 3.1.1.17). Catalysed by gluconolactonase: brsh051_18550, brsh051_29070.
* D-Gluconic acid <=> 6-Phospho-D-gluconate. ATP + D-Gluconic acid <=> ADP + 6-Phospho-D-gluconate (R01737, EC 2.7.1.12). Catalysed by gluconokinase: brsh051_04690.
* 2-Dehydro-3-deoxy-D-gluconate <=> (4S)-4,6-Dihydroxy-2,5-dioxohexanoate. 2-Dehydro-3-deoxy-D-gluconate + NAD+ <=> (4S)-4,6-Dihydroxy-2,5-dioxohexanoate + NADH + H+ (R01542, EC 1.1.1.127). Catalysed by 2-dehydro-3-deoxy-D-gluconate 5-dehydrogenase: brsh051_13400, kduD (brsh051_24390).
* O-Phospho-L-serine <=> L-Cysteine. O-Phospho-L-serine + Hydrogen sulfide <=> L-Cysteine + Orthophosphate (R07274, EC 2.5.1.47). Catalysed by cysteine synthase: cysK.
* Tryptamine <=> Indole-3-acetaldehyde. Tryptamine + H2O + Oxygen <=> Indole-3-acetaldehyde + Ammonia + Hydrogen peroxide (R02173, EC 1.4.3.4). Catalysed by monoamine oxidase: brsh051_08750.
* Androstenedione <=> Androsta-1,4-diene-3,17-dione. Androstenedione + Acceptor <=> Androsta-1,4-diene-3,17-dione + Reduced acceptor (R09884, EC 1.3.99.4). Catalysed by 3-oxosteroid 1-dehydrogenase: brsh051_12570.
* Thymine <=> Thymidine. Thymidine + Orthophosphate <=> Thymine + 2-Deoxy-D-ribose 1-phosphate (R01570, EC 2.4.2.4). Catalysed by thymidine phosphorylase: brsh051_26020.
* dTTP <=> dTMP. dTTP + H2O <=> dTMP + Diphosphate (R11323, EC 3.6.1.-). Catalysed by nucleoside triphosphate pyrophosphatase: brsh051_22990.
* Thymidine <=> dTMP. dTMP + H2O <=> Thymidine + Orthophosphate (R01569, EC 3.1.3.5, 3.1.3.-). Catalysed by 5'-nucleotidase: brsh051_01480, brsh051_25650; pyrimidine 5'-nucleotidase: brsh051_14570.
* Biotin <=> Biotinyl-5'-AMP. ATP + Biotin <=> Diphosphate + Biotinyl-5'-AMP (R01074, EC 6.3.4.15). Catalysed by BirA family transcriptional regulator, biotin operon repressor / biotin---[acetyl-CoA-carboxylase] ligase: brsh051_23020.
* Biotinyl-5'-AMP <=> Holo-[carboxylase]. Biotinyl-5'-AMP + Apo-[carboxylase] <=> AMP + Holo-[carboxylase] (R05145, EC 6.3.4.15). Catalysed by BirA family transcriptional regulator, biotin operon repressor / biotin---[acetyl-CoA-carboxylase] ligase: brsh051_23020.
* Urea <=> HCO3-. Urea + 2 H2O <=> HCO3- + 2 Ammonia (R13420, EC 3.5.1.5). Catalysed by urease subunit alpha: brsh051_07940; urease subunit gamma/beta: brsh051_07930.
* HCO3- <=> CO2. HCO3- + H+ <=> CO2 + H2O (R10092, EC 4.2.1.1). Catalysed by carbonic anhydrase: brsh051_02280.
* ADP-glucose <=> alpha-Maltose 1-phosphate. ADP-glucose + D-Glucose 1-phosphate <=> ADP + alpha-Maltose 1-phosphate (R11530, EC 2.4.1.342). Catalysed by alpha-maltose-1-phosphate synthase: glgA (brsh051_06390).
* alpha-Maltose 1-phosphate <=> Amylose. alpha-Maltose 1-phosphate + Amylose(n) <=> Orthophosphate + Amylose(n+2) (R09994, EC 2.4.99.16). Catalysed by starch synthase (maltosyl-transferring): brsh051_28070.
* Maltose <=> D-Glucose. Amylose + n D-Glucose <=> n Maltose (R05196, EC 2.4.1.25). Catalysed by 4-alpha-glucanotransferase: malQ_1, malQ_2.
* Tetrahydrobiopterin <=> 7,8-Dihydrobiopterin. Tetrahydrobiopterin + NADP+ <=> 7,8-Dihydrobiopterin + NADPH + H+ (R11765, EC 1.5.1.3). Catalysed by dihydrofolate reductase: brsh051_23440.
* Tyramine <=> 4-Hydroxyphenylacetaldehyde. Tyramine + H2O + Oxygen <=> 4-Hydroxyphenylacetaldehyde + Ammonia + Hydrogen peroxide (R02382, EC 1.4.3.4). Catalysed by monoamine oxidase: brsh051_08750.
* Reduced FMN <=> FMN. Reduced FMN + NADP+ <=> FMN + NADPH + H+ (R05706, EC 1.5.1.38). Catalysed by FMN reductase: brsh051_18150.

This pathway is Metabolic pathways - Brooklawnia propionicigenes.
KEGG pathway broo01100
